Transport, periplasmatic in Salmonella enterica subsp enterica serovar Agona str 26 F 98 (part 1 of 2)
Subsystem of AGORA2 Salmonella enterica subsp enterica serovar Agona str 26 F 98, a genome-scale metabolic model of Salmonella enterica subsp enterica serovar Agona str 26 F 98, version 2.01. It holds 434 reactions.

1. (S)-propane-1,2-diol diffusion extracellular to periplasm (12PPD_Stex)
   (S)-propane-1,2-diol [extracellular space] <-> (S)-propane-1,2-diol [periplasm]

2. S-Propane-1,2-diol facilitated transport, periplasmatic (12PPDtpp)
   (S)-propane-1,2-diol [periplasm] <-> (S)-propane-1,2-diol [cytosol]

3. 1,5-Diaminopentane diffusion extracellular to periplasm (15DAPtex)
   1,5-Diaminopentane [extracellular space] <-> 1,5-Diaminopentane [periplasm]

4. Lysine/Cadaverine antiporter, periplasmatic (CADVtpp)
   1,5-Diaminopentane [cytosol] + H+ [periplasm] + L-lysine [periplasm] <-> 1,5-Diaminopentane [periplasm] + H+ [cytosol] + L-lysine [cytosol]

5. L-lysine reversible transport via proton symport, periplasmatic (LYSt2rpp)
   H+ [periplasm] + L-lysine [periplasm] <-> H+ [cytosol] + L-lysine [cytosol]

6. L-lysine transport out via proton antiport (cytoplasm to extracellular), periplasmatic (LYSt3pp)
   H+ [periplasm] + L-lysine [cytosol] -> H+ [cytosol] + L-lysine [periplasm]

7. L-lysine diffusion extracellular to periplasm (LYS_Ltex)
   L-lysine [extracellular space] <-> L-lysine [periplasm]

8. 1,5-Diaminopentane (cadaverine) export, periplasmatic (15DAPtpp)
   1,5-Diaminopentane [cytosol] -> 1,5-Diaminopentane [periplasm]

9. 2-Dehydro-3-deoxy-D-gluconate diffusion extracellular to periplasm (2DDGLCNtex)
   2-Dehydro-3-deoxy-D-gluconate [extracellular space] <-> 2-Dehydro-3-deoxy-D-gluconate [periplasm]

10. 2-dehydro-3-deoxy-D-gluconate transport via proton symport, reversible, periplasmatic (DDGLCNt2rpp)
   2-Dehydro-3-deoxy-D-gluconate [periplasm] + H+ [periplasm] <-> 2-Dehydro-3-deoxy-D-gluconate [cytosol] + H+ [cytosol]

11. 2-Demethylmenaquinone 8 diffusion extracellular to periplasm (2DMMQ8tex)
   2-Demethylmenaquinone 8 [extracellular space] <-> 2-Demethylmenaquinone 8 [periplasm]

12. 2-Demethylmenaquinone 8 uptake via ABC transporter, periplasmatic (2DMMQ8abcpp)
   2-Demethylmenaquinone 8 [periplasm] + ATP [cytosol] + H2O [cytosol] -> 2-Demethylmenaquinone 8 [cytosol] + ADP [cytosol] + H+ [cytosol] + phosphate [cytosol]

13. (3,4-dihydroxyphenyl)acetate diffusion extracellular to periplasm (34DHPHAtex)
   (3,4-dihydroxyphenyl)acetate [extracellular space] <-> (3,4-dihydroxyphenyl)acetate [periplasm]

14. (3,4-dihydroxyphenyl)acetate transport in via proton symport reversible, periplasmatic (34DHPHAt2rpp)
   (3,4-dihydroxyphenyl)acetate [periplasm] + H+ [periplasm] <-> (3,4-dihydroxyphenyl)acetate [cytosol] + H+ [cytosol]

15. L-dopa diffusion extracellular to periplasm (34DHPHEtex)
   L-dopa [extracellular space] <-> L-dopa [periplasm]

16. L-Dopa/Dopamine antiport, periplasmatic (DOPA34DHPHEtpp)
   L-dopa [periplasm] + Dopamine [cytosol] <-> L-dopa [cytosol] + Dopamine [periplasm]

17. Dopamine diffusion extracellular to periplasm (DOPAtex)
   Dopamine [extracellular space] <-> Dopamine [periplasm]

18. 3-Hydroxyphenylacetate diffusion extracellular to periplasm (3HPHACtex)
   3-Hydroxyphenylacetate [extracellular space] <-> 3-Hydroxyphenylacetate [periplasm]

19. 3-Hydroxyphenylacetate transport in via proton symport reversible, periplasmatic (33HPHACt2rpp)
   3-Hydroxyphenylacetate [periplasm] + H+ [periplasm] <-> 3-Hydroxyphenylacetate [cytosol] + H+ [cytosol]

20. 4-Aminobutanoate diffusion extracellular to periplasm (4ABUTtex)
   4-Aminobutanoate [extracellular space] <-> 4-Aminobutanoate [periplasm]

21. Transport of 4-Aminobutyrate  via Proton Symport, Reversible, periplasmatic (ABUTt2rpp)
   4-Aminobutanoate [periplasm] + H+ [periplasm] <-> 4-Aminobutanoate [cytosol] + H+ [cytosol]

22. 5-aminosalicylic acid (Mesalamine) diffusion extracellular to periplasm (5ASAtex)
   5-Aminosalicylic Acid (Mesalamine) [extracellular space] <-> 5-Aminosalicylic Acid (Mesalamine) [periplasm]

23. 5-aminosalicylic acid permease, periplasmatic (5ASAppp)
   5-Aminosalicylic Acid (Mesalamine) [periplasm] <-> 5-Aminosalicylic Acid (Mesalamine) [cytosol]

24. 5-Fluorouracil diffusion extracellular to periplasm (5FURAtex)
   5-Fluorouracil [extracellular space] <-> 5-Fluorouracil [periplasm]

25. 5-Fluorouracil transport via Faciliated Diffusion, periplasmatic (5FURAtpp)
   5-Fluorouracil [periplasm] <-> 5-Fluorouracil [cytosol]

26. 7-Aminoclonazepam diffusion extracellular to periplasm (7A_CZPtex)
   7-Aminoclonazepam [extracellular space] <-> 7-Aminoclonazepam [periplasm]

27. N-Acetyl-5-Aminosalicylic Acid permease, periplasmatic (AC5ASAppp)
   N-Acetyl-5-Aminosalicylic Acid [cytosol] <-> N-Acetyl-5-Aminosalicylic Acid [periplasm]

28. N-Acetyl-5-Aminosalicylic Acid diffusion extracellular to periplasm (AC5ASAtex)
   N-Acetyl-5-Aminosalicylic Acid [extracellular space] <-> N-Acetyl-5-Aminosalicylic Acid [periplasm]

29. acetaldehyde diffusion extracellular to periplasm (ACALDtex)
   Acetaldehyde [extracellular space] <-> Acetaldehyde [periplasm]

30. Acetaldehyde Reversible Transport, periplasmatic (ACALDtpp)
   Acetaldehyde [periplasm] <-> Acetaldehyde [cytosol]

31. N-acetyl-D-glucosamine diffusion extracellular to periplasm (ACGAMtex)
   N-acetyl-D-glucosamine [extracellular space] <-> N-acetyl-D-glucosamine [periplasm]

32. N-acetylglucosamine transport via proton symport irreversible, periplasmatic (ACGAMt2pp)
   N-acetyl-D-glucosamine [periplasm] + H+ [periplasm] -> N-acetyl-D-glucosamine [cytosol] + H+ [cytosol]

33. N-Acetyl-D-glucosamine transport via PEP:Pyr PTS, periplasmatic (ACGAptspp)
   N-acetyl-D-glucosamine [periplasm] + Phosphoenolpyruvate [cytosol] -> N-acetyl-D-glucosamine 6-phosphate(2-) [cytosol] + Pyruvate [cytosol]

34. Transport of Pyruvate Reversible via Proton Symport, periplasmatic (PYRt2rpp)
   H+ [periplasm] + Pyruvate [periplasm] <-> H+ [cytosol] + Pyruvate [cytosol]

35. N-Acetylisoniazid permease, periplasmatic (ACISNZDppp)
   N-Acetylisoniazid [cytosol] <-> N-Acetylisoniazid [periplasm]

36. N-Acetylisoniazid diffusion extracellular to periplasm (ACISNZDtex)
   N-Acetylisoniazid [extracellular space] <-> N-Acetylisoniazid [periplasm]

37. N-acetylneuraminate diffusion extracellular to periplasm (ACNAMtex)
   N-acetylneuraminate [extracellular space] <-> N-acetylneuraminate [periplasm]

38. N-acetylneuraminic acid uptake via ABC transporter, periplasmatic (ACNAMabcpp)
   N-acetylneuraminate [periplasm] + ATP [cytosol] + H2O [cytosol] -> N-acetylneuraminate [cytosol] + ADP [cytosol] + H+ [cytosol] + phosphate [cytosol]

39. acetate diffusion extracellular to periplasm (ACtex)
   Acetate [extracellular space] <-> Acetate [periplasm]

40. acetate transporter, periplasmatic (ACtrpp)
   Acetate [periplasm] <-> Acetate [cytosol]

41. Adenine diffusion extracellular to periplasm (ADEtex)
   Adenine [extracellular space] <-> Adenine [periplasm]

42. Adenosine diffusion extracellular to periplasm (ADNtex)
   Adenosine [extracellular space] <-> Adenosine [periplasm]

43. Adenosine Transport Cnt3, periplasmatic (ADNCNT3tcpp)
   Adenosine [periplasm] + H+ [periplasm] <-> Adenosine [cytosol] + H+ [cytosol]

44. Adenosylcobalamin diffusion extracellular to periplasm (ADOCBLtex)
   Adenosylcobalamin [extracellular space] <-> Adenosylcobalamin [periplasm]

45. 2-Oxoglutarate diffusion extracellular to periplasm (AKGtex)
   2-Oxoglutarate [extracellular space] <-> 2-Oxoglutarate [periplasm]

46. 2-oxoglutarate reversible transport via symport, periplasmatic (AKGt2rpp)
   2-Oxoglutarate [periplasm] + H+ [periplasm] <-> 2-Oxoglutarate [cytosol] + H+ [cytosol]

47. L-alanyl-L-aspartate diffusion extracellular to periplasm (ALAASPtex)
   L-alanyl-L-aspartate [extracellular space] <-> L-alanyl-L-aspartate [periplasm]

48. L-alanyl-L-aspartate transport via ABC system, periplasmatic (ALAASPabcpp)
   L-alanyl-L-aspartate [periplasm] + ATP [cytosol] + H2O [cytosol] -> ADP [cytosol] + L-alanyl-L-aspartate [cytosol] + H+ [cytosol] + phosphate [cytosol]

49. L-alanyl-L-glutamine diffusion extracellular to periplasm (ALAGLNtex)
   L-alanyl-L-glutamine [extracellular space] <-> L-alanyl-L-glutamine [periplasm]

50. L-alanyl-L-glutamine transport via ABC system, periplasmatic (ALAGLNabcpp)
   L-alanyl-L-glutamine [periplasm] + ATP [cytosol] + H2O [cytosol] -> ADP [cytosol] + L-alanyl-L-glutamine [cytosol] + H+ [cytosol] + phosphate [cytosol]

51. L-alanyl-L-glutamate diffusion extracellular to periplasm (ALAGLUtex)
   L-alanyl-L-glutamate [extracellular space] <-> L-alanyl-L-glutamate [periplasm]

52. L-alanyl-L-glutamate transport via ABC system, periplasmatic (ALAGLUabcpp)
   L-alanyl-L-glutamate [periplasm] + ATP [cytosol] + H2O [cytosol] -> ADP [cytosol] + L-alanyl-L-glutamate [cytosol] + H+ [cytosol] + phosphate [cytosol]

53. L-alanylglycine diffusion extracellular to periplasm (ALAGLYtex)
   L-alanylglycine [extracellular space] <-> L-alanylglycine [periplasm]

54. L-alanylglycine transport via ABC system, periplasmatic (ALAGLYabcpp)
   L-alanylglycine [periplasm] + ATP [cytosol] + H2O [cytosol] -> ADP [cytosol] + L-alanylglycine [cytosol] + H+ [cytosol] + phosphate [cytosol]

55. L-alanyl-L-histidine diffusion extracellular to periplasm (ALAHIStex)
   L-alanyl-L-histidine [extracellular space] <-> L-alanyl-L-histidine [periplasm]

56. L-alanyl-L-histidine transport via ABC system, periplasmatic (ALAHISabcpp)
   L-alanyl-L-histidine [periplasm] + ATP [cytosol] + H2O [cytosol] -> ADP [cytosol] + L-alanyl-L-histidine [cytosol] + H+ [cytosol] + phosphate [cytosol]

57. L-alanyl-L-leucine diffusion extracellular to periplasm (ALALEUtex)
   L-alanyl-L-leucine [extracellular space] <-> L-alanyl-L-leucine [periplasm]

58. L-alanyl-L-leucine transport via ABC system, periplasmatic (ALALEUabcpp)
   L-alanyl-L-leucine [periplasm] + ATP [cytosol] + H2O [cytosol] -> ADP [cytosol] + L-alanyl-L-leucine [cytosol] + H+ [cytosol] + phosphate [cytosol]

59. L-alanyl-L-threonine diffusion extracellular to periplasm (ALATHRtex)
   L-alanyl-L-threonine [extracellular space] <-> L-alanyl-L-threonine [periplasm]

60. L-alanyl-L-threonine transport via ABC system, periplasmatic (ALATHRabcpp)
   L-alanyl-L-threonine [periplasm] + ATP [cytosol] + H2O [cytosol] -> ADP [cytosol] + L-alanyl-L-threonine [cytosol] + H+ [cytosol] + phosphate [cytosol]

61. D-alanine diffusion extracellular to periplasm (ALA_Dtex)
   D-alanine [extracellular space] <-> D-alanine [periplasm]

62. D-Alanine Transport via Proton Symport, periplasmatic (DALAt2rpp)
   D-alanine [periplasm] + H+ [periplasm] <-> D-alanine [cytosol] + H+ [cytosol]

63. L-alanine diffusion extracellular to periplasm (ALA_Ltex)
   L-alanine [extracellular space] <-> L-alanine [periplasm]

64. Transport of Alanine via Pat4, periplasmatic (ALAPAT4tepp)
   L-alanine [periplasm] <-> L-alanine [cytosol]

65. L-alanine transport in via proton symport, periplasmatic (ALAt2pp)
   L-alanine [periplasm] + H+ [periplasm] -> L-alanine [cytosol] + H+ [cytosol]

66. Allantoin diffusion extracellular to periplasm (ALLTNtex)
   Allantoin [extracellular space] <-> Allantoin [periplasm]

67. Allatoin transport in via proton symport, periplasmatic (ALLTNt2rpp)
   Allantoin [periplasm] + H+ [periplasm] <-> Allantoin [cytosol] + H+ [cytosol]

68. 7-Amino Nitrozepam diffusion extracellular to periplasm (ANZPtex)
   7-Amino Nitrozepam [extracellular space] <-> 7-Amino Nitrozepam [periplasm]

69. Arabinotriose diffusion extracellular to periplasm (ARABTTRtex)
   Arabinotriose [extracellular space] <-> Arabinotriose [periplasm]

70. L-arabinose diffusion extracellular to periplasm (ARAB_Ltex)
   L-arabinose [extracellular space] <-> L-arabinose [periplasm]

71. L-arabinose transport via ABC system, periplasmatic (ARBabcpp), EC 3.6.3.17
   L-arabinose [periplasm] + ATP [cytosol] + H2O [cytosol] -> ADP [cytosol] + L-arabinose [cytosol] + H+ [cytosol] + phosphate [cytosol]

72. Arbutin diffusion extracellular to periplasm (ARBTtex)
   Arbutin [extracellular space] <-> Arbutin [periplasm]

73. arbutin transport via PEP:Pyr PTS, periplasmatic (ARBTptspp)
   Arbutin [periplasm] + Phosphoenolpyruvate [cytosol] -> Arbutin 6-phosphate [cytosol] + Pyruvate [cytosol]

74. L-arginine diffusion extracellular to periplasm (ARG_Ltex)
   L-arginine [extracellular space] <-> L-arginine [periplasm]

75. Y+Lat2 Utilized Transport, periplasmatic (r1667pp)
   L-arginine [periplasm] + Ornithine [cytosol] <-> L-arginine [cytosol] + Ornithine [periplasm]

76. ornithine transport via ABC system, periplasmatic (ORNabcpp), EC 3.6.3.21
   ATP [cytosol] + H2O [cytosol] + Ornithine [periplasm] -> ADP [cytosol] + H+ [cytosol] + Ornithine [cytosol] + phosphate [cytosol]

77. orntithine reversible transport in via proton symport, periplasmatic (ORNt2rpp)
   H+ [periplasm] + Ornithine [periplasm] <-> H+ [cytosol] + Ornithine [cytosol]

78. putrescine/ornithine antiporter, periplasmatic (PTRCORNt7pp)
   Ornithine [cytosol] + Putrescine [periplasm] <-> Ornithine [periplasm] + Putrescine [cytosol]

79. Ornithine diffusion extracellular to periplasm (ORNtex)
   Ornithine [extracellular space] <-> Ornithine [periplasm]

80. L-aspartate diffusion extracellular to periplasm (ASP_Ltex)
   L-aspartate [extracellular space] <-> L-aspartate [periplasm]

81. L-aspartate transport via ABC system, periplasmatic (ASPabcpp), EC 3.6.3.21
   L-aspartate [periplasm] + ATP [cytosol] + H2O [cytosol] -> ADP [cytosol] + L-aspartate [cytosol] + H+ [cytosol] + phosphate [cytosol]

82. Aspartate transport via proton symport (2 H) irreversible, periplasmatic (ASPt2_2ipp)
   L-aspartate [periplasm] + 2 H+ [periplasm] -> L-aspartate [cytosol] + 2 H+ [cytosol]

83. L-asparate transport via proton symport (3 H), periplasmatic (ASPt2_3pp)
   L-aspartate [periplasm] + 3 H+ [periplasm] -> L-aspartate [cytosol] + 3 H+ [cytosol]

84. Benzamide transport via proton symport, periplasm (BZAMt2rpp)
   Benzamide [periplasm] + H+ [periplasm] <-> Benzamide [cytosol] + H+ [cytosol]

85. beta-glucuronidase reaction product export Benzoate, periplasmatic (BZtepp)
   benzoate [cytosol] -> benzoate [periplasm]

86. benzoate diffusion extracellular to periplasm (BZtex)
   benzoate [extracellular space] <-> benzoate [periplasm]

87. chenodeoxycholate diffusion extracellular to periplasm (C02528tex)
   chenodeoxycholate [extracellular space] <-> chenodeoxycholate [periplasm]

88. calcium(2+) diffusion extracellular to periplasm (CA2tex), EC 3.6.3.8
   calcium(2+) [extracellular space] <-> calcium(2+) [periplasm]

89. Calcium transport via proton antiport, irreversible, periplasmatic (CAt4ipp)
   calcium(2+) [periplasm] + H+ [cytosol] -> calcium(2+) [cytosol] + H+ [periplasm]

90. Cob(I)alamin diffusion extracellular to periplasm (CBL1tex)
   Cob(I)alamin [extracellular space] <-> Cob(I)alamin [periplasm]

91. Cob(1)alamin transport via ABC system, periplasmatic (CBL1abcpp), EC 3.6.3.33
   ATP [cytosol] + Cob(I)alamin [periplasm] + H2O [cytosol] -> ADP [cytosol] + Cob(I)alamin [cytosol] + H+ [cytosol] + phosphate [cytosol]

92. Cobalamin secretion, periplasmatic (CBl1tepp)
   Cob(I)alamin [cytosol] -> Cob(I)alamin [periplasm]

93. Cob(II)alamin diffusion extracellular to periplasm (CBL2tex)
   Cob(II)alamin [extracellular space] <-> Cob(II)alamin [periplasm]

94. Cob(II)alamin transport via ABC system, periplasmatic (CBL2abcpp)
   ATP [cytosol] + Cob(II)alamin [periplasm] + H2O [cytosol] -> ADP [cytosol] + Cob(II)alamin [cytosol] + H+ [cytosol] + phosphate [cytosol]

95. Release of B12 by SIMPle Diffusion, periplasmatic (CBLTDepp)
   Adenosylcobalamin [cytosol] -> Adenosylcobalamin [periplasm]

96. cadmium transport out via ABC system, periplasmatic (CD2abc1pp)
   ATP [cytosol] + Cadmium [cytosol] + H2O [cytosol] -> ADP [cytosol] + Cadmium [periplasm] + H+ [cytosol] + phosphate [cytosol]

97. Cadmium diffusion extracellular to periplasm (CD2tex)
   Cadmium [extracellular space] <-> Cadmium [periplasm]

98. L-cysteinylglycine diffusion extracellular to periplasm (CGLYtex)
   L-cysteinylglycine [extracellular space] <-> L-cysteinylglycine [periplasm]

99. L-cysteinylglycine transport via ABC system, periplasmatic (CGLYabcpp)
   ATP [cytosol] + L-cysteinylglycine [periplasm] + H2O [cytosol] -> ADP [cytosol] + L-cysteinylglycine [cytosol] + H+ [cytosol] + phosphate [cytosol]

100. Chloramphenicol diffusion extracellular to periplasm (CHLPHNCLtex)
   Chloramphenicol [extracellular space] <-> Chloramphenicol [periplasm]

101. Cholate diffusion extracellular to periplasm (CHOLATEtex)
   Cholate [extracellular space] <-> Cholate [periplasm]

102. Citrate diffusion extracellular to periplasm (CITtex)
   Citrate [extracellular space] <-> Citrate [periplasm]

103. citrate transport in via proton symport, periplasmatic (CITt2pp)
   Citrate [periplasm] + H+ [periplasm] -> Citrate [cytosol] + H+ [cytosol]

104. Citrate transport via succinate antiport, periplasmatic (CITt7pp)
   Citrate [periplasm] + Succinate [cytosol] <-> Citrate [cytosol] + Succinate [periplasm]

105. succinate transport via proton symport (2 H), periplasmatic (SUCCt2_2pp)
   2 H+ [periplasm] + Succinate [periplasm] -> 2 H+ [cytosol] + Succinate [cytosol]

106. Succinate transport via diffusion, periplasmatic (SUCCtpp)
   Succinate [cytosol] <-> Succinate [periplasm]

107. Succintate transport via proton symport (3 H), periplasmatic (SUCCt2_3pp)
   3 H+ [periplasm] + Succinate [periplasm] -> 3 H+ [cytosol] + Succinate [cytosol]

108. Succinate diffusion extracellular to periplasm (SUCCtex)
   Succinate [extracellular space] <-> Succinate [periplasm]

109. Chloride diffusion extracellular to periplasm (CLtex)
   Chloride [extracellular space] <-> Chloride [periplasm]

110. Major Facilitator(MFS) TCDB:2.A.1.14.6, periplasmatic (r2137pp)
   Chloride [periplasm] <-> Chloride [cytosol]

111. carbon dioxide diffusion extracellular to periplasm (CO2tex)
   CO2 [extracellular space] <-> CO2 [periplasm]

112. CO2 Transporter via Diffusion, periplasmatic (CO2tpp)
   CO2 [periplasm] <-> CO2 [cytosol]

113. Co2+ diffusion extracellular to periplasm (COBALT2tex)
   Co2+ [extracellular space] <-> Co2+ [periplasm]

114. cobalt transport in/out via permease (no H+), periplasmatic (COBALTt5pp)
   Co2+ [cytosol] <-> Co2+ [periplasm]

115. L-Carnitine diffusion extracellular to periplasm (CRNtex)
   L-Carnitine [extracellular space] <-> L-Carnitine [periplasm]

116. Carnitine/butyrobetaine antiporter, periplasmatic (CRNt7pp)
   L-Carnitine [periplasm] + gamma-butyrobetaine [cytosol] <-> L-Carnitine [cytosol] + gamma-butyrobetaine [periplasm]

117. gamma-butyrobetaine diffusion extracellular to periplasm (GBBTNtex)
   gamma-butyrobetaine [extracellular space] <-> gamma-butyrobetaine [periplasm]

118. cytosine diffusion extracellular to periplasm (CSNtex)
   cytosine [extracellular space] <-> cytosine [periplasm]

119. cytosine transport in via proton symport, periplasmatic (CSNt2pp)
   cytosine [periplasm] + H+ [periplasm] -> cytosine [cytosol] + H+ [cytosol]

120. crotonobetaine diffusion extracellular to periplasm (CTBTtex)
   crotonobetaine [extracellular space] <-> crotonobetaine [periplasm]

121. Crotonobetaine transport, periplasmatic (CTBTtpp)
   crotonobetaine [cytosol] -> crotonobetaine [periplasm]

122. Cu2+ diffusion extracellular to periplasm (CU2tex)
   Cu2+ [extracellular space] <-> Cu2+ [periplasm]

123. Copper transport via ABC system, periplasmatic (Cuabcpp)
   ATP [cytosol] + Cu2+ [periplasm] + H2O [cytosol] -> ADP [cytosol] + Cu2+ [cytosol] + H+ [cytosol] + phosphate [cytosol]

124. Copper export via ATPase, periplasmatic (Cut1pp)
   ATP [cytosol] + Cu2+ [cytosol] + H2O [cytosol] -> ADP [cytosol] + Cu2+ [periplasm] + H+ [cytosol] + phosphate [cytosol]

125. L-cysteine diffusion extracellular to periplasm (CYS_Ltex)
   L-cysteine [extracellular space] <-> L-cysteine [periplasm]

126. L-cysteine reversible transport via proton symport, periplasmatic (CYSt2rpp)
   L-cysteine [periplasm] + H+ [periplasm] <-> L-cysteine [cytosol] + H+ [cytosol]

127. Cytidine diffusion extracellular to periplasm (CYTDtex)
   Cytidine [extracellular space] <-> Cytidine [periplasm]

128. Cytidine Transport in via Proton Symport, Reversible, periplasmatic (CYTDt2rpp)
   Cytidine [periplasm] + H+ [periplasm] <-> Cytidine [cytosol] + H+ [cytosol]

129. Clonazepam diffusion extracellular to periplasm (CZPtex)
   Clonazepam [extracellular space] <-> Clonazepam [periplasm]

130. 2-deoxyadenosine diffusion extracellular to periplasm (DAD_2tex)
   2-deoxyadenosine [extracellular space] <-> 2-deoxyadenosine [periplasm]

131. deoxyadenosine transport in via proton symport reversible, periplasmatic (DADNt2rpp)
   2-deoxyadenosine [periplasm] + H+ [periplasm] <-> 2-deoxyadenosine [cytosol] + H+ [cytosol]

132. deoxycholic acid diffusion extracellular to periplasm (DCHACtex)
   deoxycholic acid [extracellular space] <-> deoxycholic acid [periplasm]

133. Deoxycytidine diffusion extracellular to periplasm (DCYTtex)
   Deoxycytidine [extracellular space] <-> Deoxycytidine [periplasm]

134. deoxycytidine transport in via proton symport reversible, periplasmatic (DCYTt2rpp)
   Deoxycytidine [periplasm] + H+ [periplasm] <-> Deoxycytidine [cytosol] + H+ [cytosol]

135. Gemcitabine diffusion extracellular to periplasm (DFDCYTDtex)
   Gemcitabine [extracellular space] <-> Gemcitabine [periplasm]

136. Cytidine Deaminase (Gemcitabine), periplasmatic (DFDCYTDDepp)
   Gemcitabine + H2O + H+ -> 2,2-Difluorodeoxyuridine + Ammonium  (periplasm)

137. 2,2-Difluorodeoxyuridine diffusion extracellular to periplasm (DFDURItex)
   2,2-Difluorodeoxyuridine [extracellular space] <-> 2,2-Difluorodeoxyuridine [periplasm]

138. glycochenodeoxycholate diffusion extracellular to periplasm (DGCHOLtex)
   glycochenodeoxycholate [extracellular space] <-> glycochenodeoxycholate [periplasm]

139. Deoxyguanosine diffusion extracellular to periplasm (DGSNtex)
   Deoxyguanosine [extracellular space] <-> Deoxyguanosine [periplasm]

140. deoxyguanosine transport in via proton symport, periplasmatic (DGSNt2pp)
   Deoxyguanosine [periplasm] + H+ [periplasm] -> Deoxyguanosine [cytosol] + H+ [cytosol]

141. Deoxyinosine diffusion extracellular to periplasm (DINtex)
   Deoxyinosine [extracellular space] <-> Deoxyinosine [periplasm]

142. deoxyinosine transport in via proton symport, periplasmatic (DINSt2pp)
   Deoxyinosine [periplasm] + H+ [periplasm] -> Deoxyinosine [cytosol] + H+ [cytosol]

143. Dimethyl sulfoxide diffusion extracellular to periplasm (DMSOtex)
   Dimethyl sulfoxide [extracellular space] <-> Dimethyl sulfoxide [periplasm]

144. Dimethyl sulfide diffusion extracellular to periplasm (DMStex)
   Dimethyl sulfide [extracellular space] <-> Dimethyl sulfide [periplasm]

145. 2-deoxy-D-ribose diffusion extracellular to periplasm (DRIBtex)
   2-deoxy-D-ribose [extracellular space] <-> 2-deoxy-D-ribose [periplasm]

146. Deoxyribose transport via ABC system, periplasmatic (DRIBabcpp)
   ATP [cytosol] + 2-deoxy-D-ribose [periplasm] + H2O [cytosol] -> ADP [cytosol] + 2-deoxy-D-ribose [cytosol] + H+ [cytosol] + phosphate [cytosol]

147. Deoxyuridine diffusion extracellular to periplasm (DURItex)
   Deoxyuridine [extracellular space] <-> Deoxyuridine [periplasm]

148. deoxyuridine transport in via proton symport, periplasmatic (DURIt2pp)
   Deoxyuridine [periplasm] + H+ [periplasm] -> Deoxyuridine [cytosol] + H+ [cytosol]

149. etha[c] diffusion extracellular to periplasm (ETHAtex)
   Ethanolamine [extracellular space] <-> Ethanolamine [periplasm]

150. Ethanolamine transport in via proton symport, periplasmatic (ETHAt2pp)
   Ethanolamine [periplasm] + H+ [periplasm] -> Ethanolamine [cytosol] + H+ [cytosol]

151. ethanol diffusion extracellular to periplasm (ETOHtex)
   Ethanol [extracellular space] <-> Ethanol [periplasm]

152. ethanol reversible transport via proton symport, periplasmatic (ETOHt2rpp)
   Ethanol [periplasm] + H+ [periplasm] <-> Ethanol [cytosol] + H+ [cytosol]

153. 5-Fluorocytosine diffusion extracellular to periplasm (FCSNtex)
   5-Fluorocytosine [extracellular space] <-> 5-Fluorocytosine [periplasm]

154. 5-fluorocytosine transport via Faciliated Diffusion, periplasmatic (FCSNtpp)
   5-Fluorocytosine [periplasm] <-> 5-Fluorocytosine [cytosol]

155. Fe2+ diffusion extracellular to periplasm (FE2tex)
   Fe2+ [extracellular space] <-> Fe2+ [periplasm]

156. iron (II) transport via ABC system, periplasmatic (FE2abcpp)
   ATP [cytosol] + Fe2+ [periplasm] + H2O [cytosol] -> ADP [cytosol] + Fe2+ [cytosol] + H+ [cytosol] + phosphate [cytosol]

157. Fe3+ diffusion extracellular to periplasm (FE3tex)
   Fe3+ [extracellular space] <-> Fe3+ [periplasm]

158. iron (III) transport via ABC system, periplasmatic (FE3abcpp), EC 3.6.3.30
   ATP [cytosol] + Fe3+ [periplasm] + H2O [cytosol] -> ADP [cytosol] + Fe3+ [cytosol] + H+ [cytosol] + phosphate [cytosol]

159. Ferrichrome diffusion extracellular to periplasm (FECRMtex)
   Ferrichrome [extracellular space] <-> Ferrichrome [periplasm]

160. Ferrichrome transport via ABC module, periplasmatic (FECRMabcpp), EC 3.6.3.34
   ATP [cytosol] + Ferrichrome [periplasm] + H2O [cytosol] -> ADP [cytosol] + Ferrichrome [cytosol] + H+ [cytosol] + phosphate [cytosol]

161. Formate diffusion extracellular to periplasm (FORtex)
   Formate [extracellular space] <-> Formate [periplasm]

162. formate transport in via proton symport, periplasmatic (FORt2rpp)
   Formate [periplasm] + H+ [periplasm] <-> Formate [cytosol] + H+ [cytosol]

163. D-Fructose diffusion extracellular to periplasm (FRUtex)
   D-Fructose [extracellular space] <-> D-Fructose [periplasm]

164. D-fructose transport via PEP:Pyr PTS, periplasmatic (FRUptspp)
   D-Fructose [periplasm] + Phosphoenolpyruvate [cytosol] -> D-Fructose 1-phosphate [cytosol] + Pyruvate [cytosol]

165. L-Fucose 1-phosphate diffusion extracellular to periplasm (FUC1P_Ltex)
   L-Fucose 1-phosphate [extracellular space] <-> L-Fucose 1-phosphate [periplasm]

166. Fucose 1-phosphate transport via phosphate antiport, periplasmatic (F1PPtpp)
   L-Fucose 1-phosphate [periplasm] + 2 phosphate [cytosol] <-> L-Fucose 1-phosphate [cytosol] + 2 phosphate [periplasm]

167. L-fucose diffusion extracellular to periplasm (FUC_Ltex)
   L-fucose [extracellular space] <-> L-fucose [periplasm]

168. L-fucose transport via proton symport (2 per proton), periplasmatic (FUCt2_1pp)
   2 L-fucose [periplasm] + H+ [periplasm] <-> 2 L-fucose [cytosol] + H+ [cytosol]

169. Fumarate diffusion extracellular to periplasm (FUMtex)
   Fumarate [extracellular space] <-> Fumarate [periplasm]

170. Fumarate transport via proton symport (2 H), periplasmatic (FUMt2_2pp)
   Fumarate [periplasm] + 2 H+ [periplasm] -> Fumarate [cytosol] + 2 H+ [cytosol]

171. fumarate reversible transport via symport, periplasmatic (FUMt2rpp)
   Fumarate [periplasm] + H+ [periplasm] <-> Fumarate [cytosol] + H+ [cytosol]

172. D-Glucose 6-phosphate diffusion extracellular to periplasm (G6Ptex)
   D-Glucose 6-phosphate [extracellular space] <-> D-Glucose 6-phosphate [periplasm]

173. Glucose-6-phosphate transport via phosphate antiport, periplasmatic (G6Pt6_2pp)
   D-Glucose 6-phosphate [periplasm] + 2 phosphate [cytosol] -> D-Glucose 6-phosphate [cytosol] + 2 phosphate [periplasm]

174. D-Galactarate diffusion extracellular to periplasm (GALCT_Dtex)
   D-Galactarate [extracellular space] <-> D-Galactarate [periplasm]

175. galactarate transport in via proton symport, periplasmatic (GALACtpp)
   D-Galactarate [periplasm] + H+ [periplasm] <-> D-Galactarate [cytosol] + H+ [cytosol]

176. galactitol diffusion extracellular to periplasm (GALTtex)
   galactitol [extracellular space] <-> galactitol [periplasm]

177. Galactitol transport via PEP:Pyr PTS, periplasmatic (GALTptspp)
   galactitol [periplasm] + Phosphoenolpyruvate [cytosol] -> Galactitol 1-phosphate [cytosol] + Pyruvate [cytosol]

178. galacturonate transport in via proton symport, periplasmatic (GALURt2rpp)
   D-Galacturonate [cytosol] + H+ [cytosol] <-> D-Galacturonate [periplasm] + H+ [periplasm]

179. D-Galacturonate diffusion extracellular to periplasm (GALURtex)
   D-Galacturonate [extracellular space] <-> D-Galacturonate [periplasm]

180. D-Galactose diffusion extracellular to periplasm (GALtex)
   D-Galactose [extracellular space] <-> D-Galactose [periplasm]

181. D-galactose transport via ABC system, periplasmatic (GALabcpp), EC 3.6.3.17
   ATP [cytosol] + D-Galactose [periplasm] + H2O [cytosol] -> ADP [cytosol] + D-Galactose [cytosol] + H+ [cytosol] + phosphate [cytosol]

182. D-Galactose Transport via Proton Symport, periplasmatic (GALt2_2pp)
   D-Galactose [periplasm] + 2 H+ [periplasm] <-> D-Galactose [cytosol] + 2 H+ [cytosol]

183. D-Glucosamine diffusion extracellular to periplasm (GAMtex)
   D-Glucosamine [extracellular space] <-> D-Glucosamine [periplasm]

184. D-glucosamine transport via PEP:Pyr PTS, periplasmatic (GAMptspp)
   D-Glucosamine [periplasm] + Phosphoenolpyruvate [cytosol] -> D-Glucosamine 6-phosphate [cytosol] + Pyruvate [cytosol]

185. glucosamine transport (proton symport), periplasmatic (GAMt2rpp)
   D-Glucosamine [periplasm] + H+ [periplasm] <-> D-Glucosamine [cytosol] + H+ [cytosol]

186. gamma-butyrobetaine transport, periplasmatic (GBBTNtpp)
   gamma-butyrobetaine [cytosol] -> gamma-butyrobetaine [periplasm]

187. glycolaldehyde diffusion extracellular to periplasm (GCALDtex)
   glycolaldehyde [extracellular space] <-> glycolaldehyde [periplasm]

188. Glycoaldehydye reversible transport, periplasmatic (GCALDtpp)
   glycolaldehyde [periplasm] <-> glycolaldehyde [cytosol]

189. Glycocholate diffusion extracellular to periplasm (GCHOLAtex)
   glycocholate [extracellular space] <-> glycocholate [periplasm]

190. D-gluconate diffusion extracellular to periplasm (GLCNtex)
   D-gluconate [extracellular space] <-> D-gluconate [periplasm]

191. D-gluconate transport via proton symport, reversible, periplasmatic (GLCNt2rpp)
   D-gluconate [periplasm] + H+ [periplasm] <-> D-gluconate [cytosol] + H+ [cytosol]

192. D-glucarate(2-) diffusion extracellular to periplasm (GLCRtex)
   D-glucarate(2-) [extracellular space] <-> D-glucarate(2-) [periplasm]

193. glucarate transport in via proton symport, periplasmatic (GLCRt2pp)
   D-glucarate(2-) [periplasm] + H+ [periplasm] <-> D-glucarate(2-) [cytosol] + H+ [cytosol]

194. D-glucuronate diffusion extracellular to periplasm (GLCURtex)
   D-glucuronate [extracellular space] <-> D-glucuronate [periplasm]

195. glucuronate transport in via proton symport, periplasmatic (GLCURt2rpp)
   D-glucuronate [periplasm] + H+ [periplasm] <-> D-glucuronate [cytosol] + H+ [cytosol]

196. D-glucose diffusion extracellular to periplasm (GLC_Dtex)
   D-glucose [extracellular space] <-> D-glucose [periplasm]

197. D-glucose transport via ABC system, periplasmatic (GLCabcpp), EC 3.6.3.17
   ATP [cytosol] + D-glucose [periplasm] + H2O [cytosol] -> ADP [cytosol] + D-glucose [cytosol] + H+ [cytosol] + phosphate [cytosol]

198. D-glucose transport via PEP:Pyr PTS, periplasmatic (GLCptspp)
   D-glucose [periplasm] + Phosphoenolpyruvate [cytosol] -> D-Glucose 6-phosphate [cytosol] + Pyruvate [cytosol]

199. D-glucose transport in via proton symport, periplasmatic (GLCt2pp)
   D-glucose [periplasm] + H+ [periplasm] -> D-glucose [cytosol] + H+ [cytosol]

200. L-glutamine diffusion extracellular to periplasm (GLN_Ltex)
   L-glutamine [extracellular space] <-> L-glutamine [periplasm]

201. L-glutamine transport via ABC system, periplasmatic (GLNabcpp), EC 3.6.3.21
   ATP [cytosol] + L-glutamine [periplasm] + H2O [cytosol] -> ADP [cytosol] + L-glutamine [cytosol] + H+ [cytosol] + phosphate [cytosol]

202. L-glutamate diffusion extracellular to periplasm (GLU_Ltex)
   L-glutamate [extracellular space] <-> L-glutamate [periplasm]

203. L-glutamate transport via ABC system, periplasmatic (GLUabcpp), EC 3.6.3.21
   ATP [cytosol] + L-glutamate [periplasm] + H2O [cytosol] -> ADP [cytosol] + L-glutamate [cytosol] + H+ [cytosol] + phosphate [cytosol]

204. L-glutamate transport via proton symport, reversible, periplasmatic (GLUt2rpp)
   L-glutamate [periplasm] + H+ [periplasm] <-> L-glutamate [cytosol] + H+ [cytosol]

205. Major Facilitator (Mfs) Tcdb:2.A.18.6.3, periplasmatic (r1144pp)
   L-glutamate [periplasm] + Sodium [periplasm] -> L-glutamate [cytosol] + Sodium [cytosol]

206. Glycyl-L-asparagine diffusion extracellular to periplasm (GLYASNtex)
   Glycyl-L-asparagine [extracellular space] <-> Glycyl-L-asparagine [periplasm]

207. Glycyl-L-asparagine transport via ABC system, periplasmatic (GLYASNabcpp)
   ATP [cytosol] + Glycyl-L-asparagine [periplasm] + H2O [cytosol] -> ADP [cytosol] + Glycyl-L-asparagine [cytosol] + H+ [cytosol] + phosphate [cytosol]

208. Glycyl-L-aspartate diffusion extracellular to periplasm (GLYASPtex)
   Glycyl-L-aspartate [extracellular space] <-> Glycyl-L-aspartate [periplasm]

209. Glycyl-L-aspartate transport via ABC system, periplasmatic (GLYASPabcpp)
   ATP [cytosol] + Glycyl-L-aspartate [periplasm] + H2O [cytosol] -> ADP [cytosol] + Glycyl-L-aspartate [cytosol] + H+ [cytosol] + phosphate [cytosol]

210. glycine betaine diffusion extracellular to periplasm (GLYBtex)
   glycine betaine [extracellular space] <-> glycine betaine [periplasm]

211. Glycine betaine transport via ABC system, periplasmatic (GLYBabcpp)
   ATP [cytosol] + glycine betaine [periplasm] + H2O [cytosol] -> ADP [cytosol] + glycine betaine [cytosol] + H+ [cytosol] + phosphate [cytosol]

212. Glycerol 3-phosphate diffusion extracellular to periplasm (GLYC3Ptex)
   Glycerol 3-phosphate [extracellular space] <-> Glycerol 3-phosphate [periplasm]

213. sn-Glycerol 3-phosphate transport via ABC system, periplasmatic (GLYC3Pabcpp), EC 3.6.3.20
   ATP [cytosol] + Glycerol 3-phosphate [periplasm] + H2O [cytosol] -> ADP [cytosol] + Glycerol 3-phosphate [cytosol] + H+ [cytosol] + phosphate [cytosol]

214. glycerol-3-phosphate transport in via proton symport irreversible, periplasmatic (GLYC3Ptipp)
   Glycerol 3-phosphate [periplasm] + H+ [periplasm] -> Glycerol 3-phosphate [cytosol] + H+ [cytosol]